Biosynthesis of amino acids - Anaeromyxobacter sp. Fw109-5
KEGG pathway afw01230
Organism: Anaeromyxobacter sp. Fw109-5 (Prokaryotes > Bacteria > Myxococcota > Anaeromyxobacter)
Genes are placed on KEGG's reference pathway by orthology. The organism may not use every step.
Class: Pathway map

This map presents a modular architecture of the biosynthesis pathways of twenty amino acids, which may be viewed as consisting of the core part and its extensions. The core part is the KEGG module for conversion of three-carbon compounds from glyceraldehyde-3P to pyruvate, together with the pathways around serine and glycine. This KEGG module is the most conserved one in the KEGG MODULE database and is found in almost all the completely sequenced genomes. The extensions are the pathways containing the reaction modules RM001, RM033, RM032, and RM002 for biosynthesis of branched-chain amino acids (left) and basic amino acids (bottom), and the pathways for biosynthesis of histidine and aromatic amino acids (top right). It is interesting to note that the so-called essential amino acids that cannot be synthesized in human and other organisms generally appear in these extensions. Furthermore, the bottom extension of basic amino acids appears to be most divergent containing multiple pathways for lysine biosynthesis and multiple gene sets for arginine biosynthesis.

Valine/isoleucine biosynthesis, pyruvate => valine / 2-oxobutanoate => isoleucine (module M00019, complete in this genome)
1. Pyruvate => (S)-2-Acetolactate. (S)-2-Acetolactate + CO2 <=> 2 Pyruvate (R00226, EC 2.2.1.6). Catalysed by acetolactate synthase I/II/III large subunit: Anae109_1877; acetolactate synthase I/III small subunit: Anae109_1878.
2. (S)-2-Acetolactate <=> 3-Hydroxy-3-methyl-2-oxobutanoic acid (R05071, EC 1.1.1.86). Catalysed by ketol-acid reductoisomerase: Anae109_1879.
3. 3-Hydroxy-3-methyl-2-oxobutanoic acid => (R)-2,3-Dihydroxy-3-methylbutanoate. (R)-2,3-Dihydroxy-3-methylbutanoate + NADP+ <=> 3-Hydroxy-3-methyl-2-oxobutanoic acid + NADPH + H+ (R04440, EC 1.1.1.86). Catalysed by ketol-acid reductoisomerase: Anae109_1879.
  Alternative to steps 2-3: (S)-2-Acetolactate => (R)-2,3-Dihydroxy-3-methylbutanoate. (R)-2,3-Dihydroxy-3-methylbutanoate + NADP+ <=> (S)-2-Acetolactate + NADPH + H+ (R04439, EC 1.1.1.86). Catalysed by ketol-acid reductoisomerase: Anae109_1879.
4. (R)-2,3-Dihydroxy-3-methylbutanoate => 3-Methyl-2-oxobutanoic acid. (R)-2,3-Dihydroxy-3-methylbutanoate <=> 3-Methyl-2-oxobutanoic acid + H2O (R04441, EC 4.2.1.9). Catalysed by dihydroxy-acid dehydratase: Anae109_4269.
5. 3-Methyl-2-oxobutanoic acid <=> L-Valine. L-Valine + 2-Oxoglutarate <=> 3-Methyl-2-oxobutanoic acid + L-Glutamate (R01214, EC 2.6.1.42). Catalysed by branched-chain amino acid aminotransferase: Anae109_1102, Anae109_2639.
6. New starting compound: 2-Oxobutanoate => (S)-2-Aceto-2-hydroxybutanoate. Pyruvate + 2-Oxobutanoate <=> (S)-2-Aceto-2-hydroxybutanoate + CO2 (R08648, EC 2.2.1.6). Catalysed by acetolactate synthase I/II/III large subunit: Anae109_1877; acetolactate synthase I/III small subunit: Anae109_1878.
7. (S)-2-Aceto-2-hydroxybutanoate <=> (R)-3-Hydroxy-3-methyl-2-oxopentanoate (R05069, EC 1.1.1.86). Catalysed by ketol-acid reductoisomerase: Anae109_1879.
8. (R)-3-Hydroxy-3-methyl-2-oxopentanoate => (R)-2,3-Dihydroxy-3-methylpentanoate. (R)-2,3-Dihydroxy-3-methylpentanoate + NADP+ <=> (R)-3-Hydroxy-3-methyl-2-oxopentanoate + NADPH + H+ (R05068, EC 1.1.1.86). Catalysed by ketol-acid reductoisomerase: Anae109_1879.
9. (R)-2,3-Dihydroxy-3-methylpentanoate => (S)-3-Methyl-2-oxopentanoic acid. (R)-2,3-Dihydroxy-3-methylpentanoate <=> (S)-3-Methyl-2-oxopentanoic acid + H2O (R05070, EC 4.2.1.9). Catalysed by dihydroxy-acid dehydratase: Anae109_4269.
10. (S)-3-Methyl-2-oxopentanoic acid <=> L-Isoleucine. L-Isoleucine + 2-Oxoglutarate <=> (S)-3-Methyl-2-oxopentanoic acid + L-Glutamate (R02199, EC 2.6.1.42). Catalysed by branched-chain amino acid aminotransferase: Anae109_1102, Anae109_2639.

Lysine biosynthesis, succinyl-DAP pathway, aspartate => lysine (module M00016, complete in this genome)
1. L-Aspartate => 4-Phospho-L-aspartate. ATP + L-Aspartate <=> ADP + 4-Phospho-L-aspartate (R00480, EC 2.7.2.4). Catalysed by aspartate kinase: Anae109_2001, Anae109_3710.
2. 4-Phospho-L-aspartate => L-Aspartate 4-semialdehyde. L-Aspartate 4-semialdehyde + Orthophosphate + NADP+ <=> 4-Phospho-L-aspartate + NADPH + H+ (R02291, EC 1.2.1.11). Catalysed by aspartate-semialdehyde dehydrogenase: Anae109_3699, Anae109_4190.
3. L-Aspartate 4-semialdehyde => (2S,4S)-4-Hydroxy-2,3,4,5-tetrahydrodipicolinate. L-Aspartate 4-semialdehyde + Pyruvate <=> (2S,4S)-4-Hydroxy-2,3,4,5-tetrahydrodipicolinate + H2O (R10147, EC 4.3.3.7). Catalysed by 4-hydroxy-tetrahydrodipicolinate synthase: Anae109_0354.
4. (2S,4S)-4-Hydroxy-2,3,4,5-tetrahydrodipicolinate => 2,3,4,5-Tetrahydrodipicolinate. 2,3,4,5-Tetrahydrodipicolinate + NAD+ + H2O <=> (2S,4S)-4-Hydroxy-2,3,4,5-tetrahydrodipicolinate + NADH + H+ (R04198, EC 1.17.1.8). Catalysed by 4-hydroxy-tetrahydrodipicolinate reductase: Anae109_0355. Alternatively: 2,3,4,5-Tetrahydrodipicolinate + NADP+ + H2O <=> (2S,4S)-4-Hydroxy-2,3,4,5-tetrahydrodipicolinate + NADPH + H+ (R04199, EC 1.17.1.8). Catalysed by 4-hydroxy-tetrahydrodipicolinate reductase: Anae109_0355.
5. 2,3,4,5-Tetrahydrodipicolinate => N-Succinyl-2-L-amino-6-oxoheptanedioate. Succinyl-CoA + 2,3,4,5-Tetrahydrodipicolinate + H2O <=> CoA + N-Succinyl-2-L-amino-6-oxoheptanedioate (R04365, EC 2.3.1.117). Catalysed by 2,3,4,5-tetrahydropyridine-2,6-dicarboxylate N-succinyltransferase: Anae109_3943.
6. N-Succinyl-2-L-amino-6-oxoheptanedioate => N-Succinyl-LL-2,6-diaminoheptanedioate. N-Succinyl-LL-2,6-diaminoheptanedioate + 2-Oxoglutarate <=> N-Succinyl-2-L-amino-6-oxoheptanedioate + L-Glutamate (R04475, EC 2.6.1.17). Catalysed by acetylornithine/N-succinyldiaminopimelate aminotransferase: Anae109_2686.
7. N-Succinyl-LL-2,6-diaminoheptanedioate => LL-2,6-Diaminoheptanedioate. N-Succinyl-LL-2,6-diaminoheptanedioate + H2O <=> Succinate + LL-2,6-Diaminoheptanedioate (R02734, EC 3.5.1.18). Catalysed by succinyl-diaminopimelate desuccinylase: Anae109_3942.
8. LL-2,6-Diaminoheptanedioate <=> meso-2,6-Diaminoheptanedioate (R02735, EC 5.1.1.7). Catalysed by diaminopimelate epimerase: Anae109_0613.
9. meso-2,6-Diaminoheptanedioate => L-Lysine. meso-2,6-Diaminoheptanedioate <=> L-Lysine + CO2 (R00451, EC 4.1.1.20). Catalysed by diaminopimelate decarboxylase: Anae109_0353.

Tryptophan biosynthesis, chorismate => tryptophan (module M00023, complete in this genome)
1. Chorismate => Anthranilate. Chorismate + Ammonia <=> Anthranilate + Pyruvate + H2O (R00985, EC 4.1.3.27). Catalysed by anthranilate synthase component I: Anae109_0376; anthranilate synthase component II: Anae109_0375. Alternatively: Chorismate + L-Glutamine <=> Anthranilate + Pyruvate + L-Glutamate (R00986, EC 4.1.3.27). Catalysed by anthranilate synthase component I: Anae109_0376; anthranilate synthase component II: Anae109_0375.
2. Anthranilate => N-(5-Phospho-D-ribosyl)anthranilate. N-(5-Phospho-D-ribosyl)anthranilate + Diphosphate <=> Anthranilate + 5-Phospho-alpha-D-ribose 1-diphosphate (R01073, EC 2.4.2.18). Catalysed by anthranilate phosphoribosyltransferase: Anae109_0374.
3. N-(5-Phospho-D-ribosyl)anthranilate <=> 1-(2-Carboxyphenylamino)-1-deoxy-D-ribulose 5-phosphate (R03509, EC 5.3.1.24). Catalysed by phosphoribosylanthranilate isomerase: Anae109_0372.
4. 1-(2-Carboxyphenylamino)-1-deoxy-D-ribulose 5-phosphate => Indoleglycerol phosphate. 1-(2-Carboxyphenylamino)-1-deoxy-D-ribulose 5-phosphate <=> Indoleglycerol phosphate + CO2 + H2O (R03508, EC 4.1.1.48). Catalysed by indole-3-glycerol phosphate synthase: Anae109_0373.
5. Indoleglycerol phosphate => L-Tryptophan. L-Serine + Indoleglycerol phosphate <=> L-Tryptophan + D-Glyceraldehyde 3-phosphate + H2O (R02722, EC 4.2.1.20). Catalysed by tryptophan synthase alpha chain: Anae109_0370; tryptophan synthase beta chain: Anae109_0371; tryptophan synthase beta chain: Anae109_3865.

Ornithine biosynthesis, glutamate => ornithine (module M00028, complete in this genome)
1. L-Glutamate => N-Acetyl-L-glutamate. Acetyl-CoA + L-Glutamate <=> CoA + N-Acetyl-L-glutamate (R00259, EC 2.3.1.1). Catalysed by glutamate N-acetyltransferase / amino-acid N-acetyltransferase: Anae109_0632, Anae109_1203.
2. N-Acetyl-L-glutamate => N-Acetyl-L-glutamate 5-phosphate. ATP + N-Acetyl-L-glutamate <=> ADP + N-Acetyl-L-glutamate 5-phosphate (R02649, EC 2.7.2.8). Catalysed by acetylglutamate kinase: Anae109_0181.
3. N-Acetyl-L-glutamate 5-phosphate => N-Acetyl-L-glutamate 5-semialdehyde. N-Acetyl-L-glutamate 5-semialdehyde + Orthophosphate + NADP+ <=> N-Acetyl-L-glutamate 5-phosphate + NADPH + H+ (R03443, EC 1.2.1.38). Catalysed by N-acetyl-gamma-glutamyl-phosphate reductase: Anae109_0633.
4. N-Acetyl-L-glutamate 5-semialdehyde => N-Acetylornithine. N-Acetylornithine + 2-Oxoglutarate <=> N-Acetyl-L-glutamate 5-semialdehyde + L-Glutamate (R02283, EC 2.6.1.11). Catalysed by acetylornithine/N-succinyldiaminopimelate aminotransferase: Anae109_2686.
5. N-Acetylornithine => L-Ornithine. N-Acetylornithine + H2O <=> Acetate + L-Ornithine (R00669, EC 3.5.1.16). Catalysed by acetylornithine deacetylase: Anae109_0611. Alternatively: N-Acetylornithine + L-Glutamate <=> L-Ornithine + N-Acetyl-L-glutamate (R02282, EC 2.3.1.35). Catalysed by glutamate N-acetyltransferase / amino-acid N-acetyltransferase: Anae109_0632, Anae109_1203.

Glycolysis, core module involving three-carbon compounds (module M00002, complete in this genome)
1. Glycerone phosphate <=> D-Glyceraldehyde 3-phosphate. D-Glyceraldehyde 3-phosphate <=> Glycerone phosphate (R01015, EC 5.3.1.1). Catalysed by triosephosphate isomerase (TIM): Anae109_2280.
2. D-Glyceraldehyde 3-phosphate <=> 3-Phospho-D-glyceroyl phosphate. D-Glyceraldehyde 3-phosphate + Orthophosphate + NAD+ <=> 3-Phospho-D-glyceroyl phosphate + NADH + H+ (R01061, EC 1.2.1.12). Catalysed by glyceraldehyde 3-phosphate dehydrogenase (phosphorylating): Anae109_2282.
3. 3-Phospho-D-glyceroyl phosphate <=> 3-Phospho-D-glycerate. ATP + 3-Phospho-D-glycerate <=> ADP + 3-Phospho-D-glyceroyl phosphate (R01512, EC 2.7.2.3). Catalysed by phosphoglycerate kinase: Anae109_2281.
4. 3-Phospho-D-glycerate <=> 2-Phospho-D-glycerate. 2-Phospho-D-glycerate <=> 3-Phospho-D-glycerate (R01518, EC 5.4.2.12). Catalysed by 2,3-bisphosphoglycerate-independent phosphoglycerate mutase: Anae109_0257.
5. 2-Phospho-D-glycerate <=> Phosphoenolpyruvate. 2-Phospho-D-glycerate <=> Phosphoenolpyruvate + H2O (R00658, EC 4.2.1.11). Catalysed by enolase 1/2/3: Anae109_2168.
6. Phosphoenolpyruvate => Pyruvate. ATP + Pyruvate <=> ADP + Phosphoenolpyruvate (R00200, EC 2.7.1.40). Catalysed by pyruvate kinase: Anae109_4383.

Threonine biosynthesis, aspartate => homoserine => threonine (module M00018, complete in this genome)
1. L-Aspartate => 4-Phospho-L-aspartate. Reaction R00480 (Anae109_2001, Anae109_3710), as in step 1 of module M00016.
2. 4-Phospho-L-aspartate => L-Aspartate 4-semialdehyde. Reaction R02291 (Anae109_3699, Anae109_4190), as in step 2 of module M00016.
3. L-Aspartate 4-semialdehyde => L-Homoserine. L-Homoserine + NAD+ <=> L-Aspartate 4-semialdehyde + NADH + H+ (R01773, EC 1.1.1.3). Catalysed by homoserine dehydrogenase: Anae109_2173. Alternatively: L-Homoserine + NADP+ <=> L-Aspartate 4-semialdehyde + NADPH + H+ (R01775, EC 1.1.1.3). Catalysed by homoserine dehydrogenase: Anae109_2173.
4. L-Homoserine => O-Phospho-L-homoserine. ATP + L-Homoserine <=> ADP + O-Phospho-L-homoserine (R01771, EC 2.7.1.39). Catalysed by phosphoserine / homoserine phosphotransferase: Anae109_2053; homoserine kinase type II: Anae109_3396.
5. O-Phospho-L-homoserine => L-Threonine. O-Phospho-L-homoserine + H2O <=> L-Threonine + Orthophosphate (R01466, EC 4.2.3.1). Catalysed by threonine synthase: Anae109_2078, Anae109_3605.

Pentose phosphate pathway, non-oxidative phase, fructose-6P => ribose-5P (module M00007, complete in this genome)
1. D-Fructose 6-phosphate + D-Glyceraldehyde 3-phosphate <=> D-Erythrose 4-phosphate + D-Xylulose 5-phosphate (R01067, EC 2.2.1.1). Catalysed by transketolase: Anae109_0315, Anae109_2025, Anae109_3317.
2. D-Erythrose 4-phosphate + D-Fructose 6-phosphate <=> Sedoheptulose 7-phosphate + D-Glyceraldehyde 3-phosphate. Sedoheptulose 7-phosphate + D-Glyceraldehyde 3-phosphate <=> D-Erythrose 4-phosphate + D-Fructose 6-phosphate (R08575, EC 2.2.1.2). Catalysed by transaldolase: Anae109_0364, Anae109_3246.
3. Sedoheptulose 7-phosphate + D-Glyceraldehyde 3-phosphate <=> D-Ribose 5-phosphate + D-Xylulose 5-phosphate (R01641, EC 2.2.1.1). Catalysed by transketolase: Anae109_0315, Anae109_2025, Anae109_3317.
4. D-Xylulose 5-phosphate <=> D-Ribulose 5-phosphate. D-Ribulose 5-phosphate <=> D-Xylulose 5-phosphate (R01529, EC 5.1.3.1). Catalysed by ribulose-phosphate 3-epimerase: Anae109_0447.
5. D-Ribulose 5-phosphate <=> D-Ribose 5-phosphate. D-Ribose 5-phosphate <=> D-Ribulose 5-phosphate (R01056, EC 5.3.1.6). Catalysed by ribose 5-phosphate isomerase B: Anae109_2026.

Serine biosynthesis, glycerate-3P => serine (module M00020, complete in this genome)
1. 3-Phospho-D-glycerate <=> 3-Phosphonooxypyruvate. 3-Phospho-D-glycerate + NAD+ <=> 3-Phosphonooxypyruvate + NADH + H+ (R01513, EC 1.1.1.95). Catalysed by D-3-phosphoglycerate dehydrogenase / 2-oxoglutarate reductase: Anae109_2506, Anae109_2907.
2. 3-Phosphonooxypyruvate <=> O-Phospho-L-serine. O-Phospho-L-serine + 2-Oxoglutarate <=> 3-Phosphonooxypyruvate + L-Glutamate (R04173, EC 2.6.1.52). Catalysed by phosphoserine aminotransferase: Anae109_1719.
3. O-Phospho-L-serine => L-Serine. O-Phospho-L-serine + H2O <=> L-Serine + Orthophosphate (R00582, EC 3.1.3.3). Catalysed by phosphoserine / homoserine phosphotransferase: Anae109_2053.

Citrate cycle, first carbon oxidation, oxaloacetate => 2-oxoglutarate (module M00010, complete in this genome)
1. Oxaloacetate + Acetyl-CoA => Citrate. Citrate + CoA <=> Acetyl-CoA + H2O + Oxaloacetate (R00351, EC 2.3.3.1). Catalysed by citrate synthase: Anae109_3798.
2. Citrate => Isocitrate. Citrate <=> cis-Aconitate + H2O (R01325, EC 4.2.1.3). Catalysed by aconitate hydratase: Anae109_3793; aconitate hydratase 2 / 2-methylisocitrate dehydratase: Anae109_1252. Then: Isocitrate <=> cis-Aconitate + H2O (R01900, EC 4.2.1.3). Catalysed by aconitate hydratase: Anae109_3793; aconitate hydratase 2 / 2-methylisocitrate dehydratase: Anae109_1252. Alternatively: Citrate <=> Isocitrate (R01324, EC 4.2.1.3). Catalysed by aconitate hydratase: Anae109_3793; aconitate hydratase 2 / 2-methylisocitrate dehydratase: Anae109_1252.
3. Isocitrate => 2-Oxoglutarate. Isocitrate + NADP+ <=> Oxalosuccinate + NADPH + H+ (R01899, EC 1.1.1.42). Catalysed by isocitrate dehydrogenase: Anae109_1588, Anae109_2186. Then: Oxalosuccinate <=> 2-Oxoglutarate + CO2 (R00268, EC 1.1.1.42). Catalysed by isocitrate dehydrogenase: Anae109_1588, Anae109_2186. Alternatively: Isocitrate + NADP+ <=> 2-Oxoglutarate + CO2 + NADPH + H+ (R00267, EC 1.1.1.42). Catalysed by isocitrate dehydrogenase: Anae109_1588, Anae109_2186.

Proline biosynthesis, glutamate => proline (module M00015, complete in this genome)
1. L-Glutamate => L-Glutamyl 5-phosphate. ATP + L-Glutamate <=> ADP + L-Glutamyl 5-phosphate (R00239, EC 2.7.2.11). Catalysed by glutamate 5-kinase: Anae109_0226.
2. L-Glutamyl 5-phosphate => L-Glutamate 5-semialdehyde. L-Glutamate 5-semialdehyde + Orthophosphate + NADP+ <=> L-Glutamyl 5-phosphate + NADPH + H+ (R03313, EC 1.2.1.41). Catalysed by glutamate-5-semialdehyde dehydrogenase: Anae109_0227.
3. L-Glutamate 5-semialdehyde => (S)-1-Pyrroline-5-carboxylate. L-Glutamate 5-semialdehyde <=> (S)-1-Pyrroline-5-carboxylate + H2O (R03314). Non-enzymatic.
4. (S)-1-Pyrroline-5-carboxylate => L-Proline. L-Proline + NADP+ <=> (S)-1-Pyrroline-5-carboxylate + NADPH + H+ (R01251, EC 1.5.1.2). Catalysed by pyrroline-5-carboxylate reductase: Anae109_1387.

Arginine biosynthesis, ornithine => arginine (module M00844, complete in this genome)
1. Carbamoyl phosphate + L-Ornithine => L-Citrulline. Carbamoyl phosphate + L-Ornithine <=> Orthophosphate + L-Citrulline (R01398, EC 2.1.3.3). Catalysed by ornithine carbamoyltransferase: Anae109_2685.
2. L-Citrulline + L-Aspartate => N-(L-Arginino)succinate. ATP + L-Citrulline + L-Aspartate <=> AMP + Diphosphate + N-(L-Arginino)succinate (R01954, EC 6.3.4.5). Catalysed by argininosuccinate synthase: Anae109_2680.
3. N-(L-Arginino)succinate => L-Arginine + Fumarate. N-(L-Arginino)succinate <=> Fumarate + L-Arginine (R01086, EC 4.3.2.1). Catalysed by argininosuccinate lyase: Anae109_0352.

Cysteine biosynthesis, serine => cysteine (module M00021, complete in this genome)
1. L-Serine => O-Acetyl-L-serine. L-Serine + Acetyl-CoA <=> O-Acetyl-L-serine + CoA (R00586, EC 2.3.1.30). Catalysed by serine O-acetyltransferase: Anae109_2486.
2. O-Acetyl-L-serine + Hydrogen sulfide => L-Cysteine. O-Acetyl-L-serine + Hydrogen sulfide <=> L-Cysteine + Acetate (R00897, EC 2.5.1.47). Catalysed by cysteine synthase: Anae109_2487, Anae109_2647, Anae109_3608.

Cysteine biosynthesis, homocysteine + serine => cysteine (module M00338, complete in this genome)
1. L-Serine + L-Homocysteine => L-Cystathionine. L-Serine + L-Homocysteine <=> L-Cystathionine + H2O (R01290, EC 4.2.1.22). Catalysed by cystathionine beta-synthase: Anae109_3846.
2. L-Cystathionine => L-Cysteine. L-Cystathionine + H2O <=> L-Cysteine + Ammonia + 2-Oxobutanoate (R01001, EC 4.4.1.1). Catalysed by cystathionine gamma-lyase: Anae109_3845.

Methionine biosynthesis, aspartate => homoserine => methionine (module M00017, partly present)
1. L-Aspartate => 4-Phospho-L-aspartate. Reaction R00480 (Anae109_2001, Anae109_3710), as in step 1 of module M00016.
2. 4-Phospho-L-aspartate => L-Aspartate 4-semialdehyde. Reaction R02291 (Anae109_3699, Anae109_4190), as in step 2 of module M00016.
3. L-Aspartate 4-semialdehyde => L-Homoserine. Reaction R01773 (Anae109_2173), as in step 3 of module M00018. Alternatively: Reaction R01775 (Anae109_2173), as in step 3 of module M00018.
4. L-Homoserine => O-Succinyl-L-homoserine. Succinyl-CoA + L-Homoserine <=> CoA + O-Succinyl-L-homoserine (R01777, EC 2.3.1.46). Catalysed by homoserine O-acetyltransferase/O-succinyltransferase: Anae109_2430.
5. O-Succinyl-L-homoserine => L-Cystathionine. O-Succinyl-L-homoserine + L-Cysteine <=> L-Cystathionine + Succinate (R03260, EC 2.5.1.48). Catalysed by cystathionine gamma-synthase: Anae109_1737, Anae109_3196.
6. From the product of step 3: L-Homoserine => O-Phospho-L-homoserine. Reaction R01771 (Anae109_2053, Anae109_3396), as in step 4 of module M00018.
7. O-Phospho-L-homoserine => L-Cystathionine. Reaction R13363. No gene is listed for this step.
8. L-Cystathionine => L-Homocysteine. Reaction R01286. No gene is listed for this step.
9. L-Homocysteine => L-Methionine. 5-Methyltetrahydrofolate + L-Homocysteine <=> Tetrahydrofolate + L-Methionine (R00946, EC 2.1.1.13). Catalysed by 5-methyltetrahydrofolate--homocysteine methyltransferase: Anae109_0087, Anae109_2040.

Shikimate pathway, phosphoenolpyruvate + erythrose-4P => chorismate (module M00022, partly present)
1. Phosphoenolpyruvate + D-Erythrose 4-phosphate => 2-Dehydro-3-deoxy-D-arabino-heptonate 7-phosphate. Phosphoenolpyruvate + D-Erythrose 4-phosphate + H2O <=> 2-Dehydro-3-deoxy-D-arabino-heptonate 7-phosphate + Orthophosphate (R01826, EC 2.5.1.54). Catalysed by 3-deoxy-7-phosphoheptulonate synthase: Anae109_1710, Anae109_3094; 3-deoxy-7-phosphoheptulonate synthase: Anae109_0202, Anae109_0367, Anae109_0368.
2. 2-Dehydro-3-deoxy-D-arabino-heptonate 7-phosphate => 3-Dehydroquinate. 2-Dehydro-3-deoxy-D-arabino-heptonate 7-phosphate <=> 3-Dehydroquinate + Orthophosphate (R03083, EC 4.2.3.4). Catalysed by 3-dehydroquinate synthase: Anae109_0208.
3. 3-Dehydroquinate => 3-Dehydroshikimate. 3-Dehydroquinate <=> 3-Dehydroshikimate + H2O (R03084, EC 4.2.1.10). Catalysed by 3-dehydroquinate dehydratase II: Anae109_0209.
4. 3-Dehydroshikimate => Shikimate. Reaction R02413. No gene is listed for this step.
5. Shikimate => Shikimate 3-phosphate. ATP + Shikimate <=> ADP + Shikimate 3-phosphate (R02412, EC 2.7.1.71). Catalysed by shikimate kinase: Anae109_0207.
6. Shikimate 3-phosphate => 5-O-(1-Carboxyvinyl)-3-phosphoshikimate. Phosphoenolpyruvate + Shikimate 3-phosphate <=> Orthophosphate + 5-O-(1-Carboxyvinyl)-3-phosphoshikimate (R03460, EC 2.5.1.19). Catalysed by 3-phosphoshikimate 1-carboxyvinyltransferase: Anae109_0204.
7. 5-O-(1-Carboxyvinyl)-3-phosphoshikimate => Chorismate. 5-O-(1-Carboxyvinyl)-3-phosphoshikimate <=> Chorismate + Orthophosphate (R01714, EC 4.2.3.5). Catalysed by chorismate synthase: Anae109_0206.

Histidine biosynthesis, PRPP => histidine (module M00026, partly present)
1. 5-Phospho-alpha-D-ribose 1-diphosphate => 1-(5-Phospho-D-ribosyl)-ATP. 1-(5-Phospho-D-ribosyl)-ATP + Diphosphate <=> ATP + 5-Phospho-alpha-D-ribose 1-diphosphate (R01071, EC 2.4.2.17). Catalysed by ATP phosphoribosyltransferase: Anae109_4216; ATP phosphoribosyltransferase regulatory subunit: Anae109_2505.
2. 1-(5-Phospho-D-ribosyl)-ATP => Phosphoribosyl-AMP. Reaction R04035. No gene is listed for this step.
3. Phosphoribosyl-AMP => 5-(5-Phospho-D-ribosylaminoformimino)-1-(5-phosphoribosyl)-imidazole-4-carboxamide. Reaction R04037. No gene is listed for this step.
4. 5-(5-Phospho-D-ribosylaminoformimino)-1-(5-phosphoribosyl)-imidazole-4-carboxamide <=> N-(5'-Phospho-D-1'-ribulosylformimino)-5-amino-1-(5''-phospho-D-ribosyl)-4-imidazolecarboxamide (R04640, EC 5.3.1.16). Catalysed by phosphoribosylformimino-5-aminoimidazole carboxamide ribotide isomerase: Anae109_0756.
5. N-(5'-Phospho-D-1'-ribulosylformimino)-5-amino-1-(5''-phospho-D-ribosyl)-4-imidazolecarboxamide => D-erythro-1-(Imidazol-4-yl)glycerol 3-phosphate. N-(5'-Phospho-D-1'-ribulosylformimino)-5-amino-1-(5''-phospho-D-ribosyl)-4-imidazolecarboxamide + L-Glutamine <=> D-erythro-1-(Imidazol-4-yl)glycerol 3-phosphate + 1-(5'-Phosphoribosyl)-5-amino-4-imidazolecarboxamide + L-Glutamate (R04558, EC 4.3.2.10). Catalysed by imidazole glycerol-phosphate synthase subunit HisF: Anae109_0757; imidazole glycerol-phosphate synthase subunit HisH: Anae109_0755.
6. D-erythro-1-(Imidazol-4-yl)glycerol 3-phosphate => 3-(Imidazol-4-yl)-2-oxopropyl phosphate. D-erythro-1-(Imidazol-4-yl)glycerol 3-phosphate <=> 3-(Imidazol-4-yl)-2-oxopropyl phosphate + H2O (R03457, EC 4.2.1.19). Catalysed by imidazoleglycerol-phosphate dehydratase: Anae109_0754.
7. 3-(Imidazol-4-yl)-2-oxopropyl phosphate => L-Histidinol phosphate. L-Histidinol phosphate + 2-Oxoglutarate <=> 3-(Imidazol-4-yl)-2-oxopropyl phosphate + L-Glutamate (R03243, EC 2.6.1.9). Catalysed by histidinol-phosphate aminotransferase: Anae109_0323, Anae109_2310.
8. L-Histidinol phosphate => L-Histidinol. L-Histidinol phosphate + H2O <=> L-Histidinol + Orthophosphate (R03013, EC 3.1.3.15). Catalysed by histidinol-phosphatase: Anae109_2478.
9. L-Histidinol => L-Histidinal. L-Histidinol + NAD+ <=> L-Histidinal + NADH + H+ (R03012, EC 1.1.1.23). Catalysed by histidinol dehydrogenase: Anae109_0753.
10. L-Histidinal => L-Histidine. L-Histidinal + H2O + NAD+ <=> L-Histidine + NADH + H+ (R01163, EC 1.1.1.23). Catalysed by histidinol dehydrogenase: Anae109_0753.

Phenylalanine biosynthesis, chorismate => phenylpyruvate => phenylalanine (module M00024, partly present)
1. Chorismate <=> Prephenate (R01715, EC 5.4.99.5). Catalysed by chorismate mutase: Anae109_0201.
2. Prephenate => Phenylpyruvate. Prephenate <=> Phenylpyruvate + H2O + CO2 (R01373, EC 4.2.1.51). Catalysed by prephenate dehydratase: Anae109_2039.
3. Phenylpyruvate => L-Phenylalanine. L-Phenylalanine + 2-Oxoglutarate <=> Phenylpyruvate + L-Glutamate (R00694, EC 2.6.1.1, 2.6.1.9). Catalysed by aspartate aminotransferase: Anae109_2066; histidinol-phosphate aminotransferase: Anae109_0323, Anae109_2310.

Tyrosine biosynthesis, chorismate => HPP => tyrosine (module M00025, partly present)
1. Chorismate => Prephenate. Reaction R01715 (Anae109_0201), as in step 1 of module M00024.
2. Prephenate => 3-(4-Hydroxyphenyl)pyruvate. Prephenate + NAD+ <=> 3-(4-Hydroxyphenyl)pyruvate + CO2 + NADH + H+ (R01728, EC 1.3.1.12). Catalysed by prephenate dehydrogenase: Anae109_0203.
3. 3-(4-Hydroxyphenyl)pyruvate => L-Tyrosine. L-Tyrosine + 2-Oxoglutarate <=> 3-(4-Hydroxyphenyl)pyruvate + L-Glutamate (R00734, EC 2.6.1.1, 2.6.1.9). Catalysed by aspartate aminotransferase: Anae109_2066; histidinol-phosphate aminotransferase: Anae109_0323, Anae109_2310.

Isoleucine biosynthesis, pyruvate => 2-oxobutanoate (module M00535, partly present)
1. Pyruvate => (R)-2-Methylmalate. Reaction R07399. No gene is listed for this step.
2. (R)-2-Methylmalate => 2-Methylmaleate. (R)-2-Methylmalate <=> 2-Methylmaleate + H2O (R03896, EC 4.2.1.35). Catalysed by 3-isopropylmalate/(R)-2-methylmalate dehydratase large subunit: Anae109_1875; 3-isopropylmalate/(R)-2-methylmalate dehydratase small subunit: Anae109_1876.
3. 2-Methylmaleate => D-erythro-3-Methylmalate. 2-Methylmaleate + H2O <=> D-erythro-3-Methylmalate (R03898, EC 4.2.1.35). Catalysed by 3-isopropylmalate/(R)-2-methylmalate dehydratase large subunit: Anae109_1875; 3-isopropylmalate/(R)-2-methylmalate dehydratase small subunit: Anae109_1876.
4. D-erythro-3-Methylmalate => 2-Oxobutanoate. 2-Oxobutanoate + CO2 + NADH + H+ <=> D-erythro-3-Methylmalate + NAD+ (R00994, EC 1.1.1.85). Catalysed by 3-isopropylmalate dehydrogenase: Anae109_1754.

Further reactions
  N-Acetyl-L-citrulline => L-Citrulline. N-Acetyl-L-citrulline + H2O <=> Acetate + L-Citrulline (R09107, EC 3.5.1.16). Catalysed by acetylornithine deacetylase: Anae109_0611.
  L-Threonine => 2-Oxobutanoate. L-Threonine <=> 2-Oxobutanoate + Ammonia (R00996, EC 4.3.1.19). Catalysed by threonine dehydratase: Anae109_3556.
  L-Methionine => S-Adenosyl-L-methionine. Orthophosphate + Diphosphate + S-Adenosyl-L-methionine <=> ATP + L-Methionine + H2O (R00177, EC 2.5.1.6). Catalysed by S-adenosylmethionine synthetase: Anae109_0159.
  LysW-gamma-L-alpha-aminoadipyl 6-phosphate => LysW-gamma-L-alpha-aminoadipate 6-semialdehyde. LysW-gamma-L-alpha-aminoadipyl 6-phosphate + NADPH + H+ <=> LysW-gamma-L-alpha-aminoadipate 6-semialdehyde + NADP+ + Orthophosphate (R09777, EC 1.2.1.103). Catalysed by [amino group carrier protein]-6-phospho-L-2-aminoadipate/5-phospho-L-glutamate reductase: Anae109_0180.
  2-Oxoglutarate + Acetyl-CoA => (R)-2-Hydroxybutane-1,2,4-tricarboxylate. Acetyl-CoA + H2O + 2-Oxoglutarate <=> (R)-2-Hydroxybutane-1,2,4-tricarboxylate + CoA (R00271, EC 2.3.3.14). Catalysed by homocitrate synthase: Anae109_2393.
  LysW-L-glutamyl 5-phosphate => LysW-L-glutamate 5-semialdehyde. LysW-L-glutamyl 5-phosphate + NADPH + H+ <=> LysW-L-glutamate 5-semialdehyde + NADP+ + Orthophosphate (R10931, EC 1.2.1.106). Catalysed by [amino group carrier protein]-6-phospho-L-2-aminoadipate/5-phospho-L-glutamate reductase: Anae109_0180.
  D-Fructose 6-phosphate <=> D-Fructose 1,6-bisphosphate. ATP + D-Fructose 6-phosphate <=> ADP + D-Fructose 1,6-bisphosphate (R00756, EC 2.7.1.11). Catalysed by ATP-dependent phosphofructokinase / diphosphate-dependent phosphofructokinase: Anae109_1732.
  D-Fructose 1,6-bisphosphate <=> D-Glyceraldehyde 3-phosphate. D-Fructose 1,6-bisphosphate <=> Glycerone phosphate + D-Glyceraldehyde 3-phosphate (R01068, EC 4.1.2.13). Catalysed by fructose-bisphosphate aldolase, class I: Anae109_1359.
  L-Arogenate => L-Phenylalanine. L-Arogenate <=> L-Phenylalanine + H2O + CO2 (R00691, EC 4.2.1.51). Catalysed by prephenate dehydratase: Anae109_2039.
  D-Ribose 5-phosphate => 5-Phospho-alpha-D-ribose 1-diphosphate. ATP + D-Ribose 5-phosphate <=> AMP + 5-Phospho-alpha-D-ribose 1-diphosphate (R01049, EC 2.7.6.1). Catalysed by ribose-phosphate pyrophosphokinase: Anae109_0125, Anae109_4122.
  Pyruvate => Oxaloacetate. ATP + Pyruvate + HCO3- <=> ADP + Orthophosphate + Oxaloacetate (R00344, EC 6.4.1.1). Catalysed by pyruvate carboxylase: Anae109_2995.
  3-Methyl-2-oxobutanoic acid => alpha-Isopropylmalate. alpha-Isopropylmalate + CoA <=> Acetyl-CoA + 3-Methyl-2-oxobutanoic acid + H2O (R01213, EC 2.3.3.13). Catalysed by 2-isopropylmalate synthase: Anae109_1753, Anae109_1874.
  alpha-Isopropylmalate => (2R,3S)-3-Isopropylmalate. (2R,3S)-3-Isopropylmalate <=> alpha-Isopropylmalate (R10170, EC 4.2.1.33). Catalysed by 3-isopropylmalate/(R)-2-methylmalate dehydratase large subunit: Anae109_1875; 3-isopropylmalate/(R)-2-methylmalate dehydratase small subunit: Anae109_1876.
  (2R,3S)-3-Isopropylmalate => 4-Methyl-2-oxopentanoate. (2R,3S)-3-Isopropylmalate + NAD+ <=> 4-Methyl-2-oxopentanoate + CO2 + NADH + H+ (R10052, EC 1.1.1.85). Catalysed by 3-isopropylmalate dehydrogenase: Anae109_1754.
  L-Aspartate <=> Oxaloacetate. L-Aspartate + 2-Oxoglutarate <=> Oxaloacetate + L-Glutamate (R00355, EC 2.6.1.1). Catalysed by aspartate aminotransferase: Anae109_2066.
  L-Aspartate => L-Asparagine. ATP + L-Aspartate + L-Glutamine + H2O <=> AMP + Diphosphate + L-Asparagine + L-Glutamate (R00578, EC 6.3.5.4). Catalysed by asparagine synthase (glutamine-hydrolysing): Anae109_1247.
  L-Glutamate => L-Glutamine. ATP + L-Glutamate + Ammonia <=> ADP + Orthophosphate + L-Glutamine (R00253, EC 6.3.1.2). Catalysed by glutamine synthetase: Anae109_4400.
  L-Glutamine => L-Glutamate. 2 L-Glutamate + NADP+ <=> L-Glutamine + 2-Oxoglutarate + NADPH + H+ (R00114, EC 1.4.1.13). Catalysed by glutamate synthase (NADPH) large chain: Anae109_0854; glutamate synthase (NADPH) small chain: Anae109_0855.
  L-Threonine <=> Glycine. L-Threonine <=> Glycine + Acetaldehyde (R00751, EC 4.1.2.48). Catalysed by threonine aldolase: Anae109_0983, Anae109_3740.
  Glycine <=> L-Serine. 5,10-Methylenetetrahydrofolate + Glycine + H2O <=> Tetrahydrofolate + L-Serine (R00945, EC 2.1.2.1). Catalysed by glycine hydroxymethyltransferase: Anae109_2733.
  L-Serine => Pyruvate. L-Serine <=> Pyruvate + Ammonia (R00220, EC 4.3.1.19). Catalysed by threonine dehydratase: Anae109_3556.
  2-Oxoglutarate <=> L-Glutamate. L-Alanine + 2-Oxoglutarate <=> Pyruvate + L-Glutamate (R00258, EC 2.6.1.2). Catalysed by alanine transaminase: Anae109_2006; alanine-synthesizing transaminase: Anae109_3410.
  (S)-1-Pyrroline-5-carboxylate => L-Proline. L-Proline + NAD+ <=> (S)-1-Pyrroline-5-carboxylate + NADH + H+ (R01248, EC 1.5.1.2). Catalysed by pyrroline-5-carboxylate reductase: Anae109_1387.
  O-Phospho-L-serine => L-Cysteine. O-Phospho-L-serine + Hydrogen sulfide <=> L-Cysteine + Orthophosphate (R07274, EC 2.5.1.47). Catalysed by cysteine synthase: Anae109_2487, Anae109_2647, Anae109_3608.
  L-Phenylalanine => L-Tyrosine. Tetrahydrobiopterin + L-Phenylalanine + Oxygen <=> Dihydrobiopterin + L-Tyrosine + H2O (R01795, EC 1.14.16.1). Catalysed by phenylalanine-4-hydroxylase: Anae109_2753.
  O-Acetyl-L-serine => S-Sulfo-L-cysteine. O-Acetyl-L-serine + Thiosulfate <=> S-Sulfo-L-cysteine + Acetate (R03132, EC 2.5.1.144). Catalysed by S-sulfo-L-cysteine synthase (O-acetyl-L-serine-dependent): Anae109_3609.
  L-Histidinol => L-Histidine. L-Histidinol + 2 NAD+ + H2O <=> L-Histidine + 2 NADH + 2 H+ (R01158, EC 1.1.1.23). Catalysed by histidinol dehydrogenase: Anae109_0753.
  L-Leucine <=> 4-Methyl-2-oxopentanoate. L-Leucine + 2-Oxoglutarate <=> 4-Methyl-2-oxopentanoate + L-Glutamate (R01090, EC 2.6.1.42). Catalysed by branched-chain amino acid aminotransferase: Anae109_1102, Anae109_2639.

Modules complete in this genome
  Valine/isoleucine biosynthesis, pyruvate => valine / 2-oxobutanoate => isoleucine (M00019)
  Serine biosynthesis, glycerate-3P => serine (M00020)
  Cysteine biosynthesis, serine => cysteine (M00021)
  Tryptophan biosynthesis, chorismate => tryptophan (M00023)
  Ornithine biosynthesis, glutamate => ornithine (M00028)
  Cysteine biosynthesis, homocysteine + serine => cysteine (M00338)
  Citrate cycle, first carbon oxidation, oxaloacetate => 2-oxoglutarate (M00010)
  Glycolysis, core module involving three-carbon compounds (M00002)
  PRPP biosynthesis, ribose-5P => PRPP (M00005)
  Pentose phosphate pathway, non-oxidative phase, fructose-6P => ribose-5P (M00007)
  Proline biosynthesis, glutamate => proline (M00015)
  Lysine biosynthesis, succinyl-DAP pathway, aspartate => lysine (M00016)
  Threonine biosynthesis, aspartate => homoserine => threonine (M00018)
  Isoleucine biosynthesis, threonine => 2-oxobutanoate => isoleucine (M00570)
  Leucine biosynthesis, 2-oxoisovalerate => 2-oxoisocaproate (M00432)
  Arginine biosynthesis, ornithine => arginine (M00844)
